Organism: Bos taurus
Category: Metabolic
Propagated by homology from PW020509

Description
A triglyceride (TG, triacylglycerol, TAG, or triacylglyceride) is an ester derived from glycerol and three fatty acids. Triglycerides are the main constituents of body fat in humans and other animals, as well as vegetable fat. They are also present in the blood to enable the bidirectional transference of adipose fat and blood glucose from the liver, and are a major component of human skin oils. (Wikipedia) De novo biosynthesis of triglycerides is also known as the phosphatidic acid pathway, and it is mainly associated with the liver and adipose tissue. All membrane-localized enzymes are coloured dark green in the image. First, dihydroxyacetone phosphate (or glycerone phosphate) from glycolysis is used by the cytosolic enzyme glycerol-3-phosphate dehydrogenase [NAD(+)] to synthesize sn-glycerol 3-phosphate. Second, the mitochondrial outer membrane enzyme glycerol-3-phosphate acyltransferase esterifies an acyl-group to the sn-1 position of sn-glycerol 3-phosphate to form 1-acyl-sn-glycerol 3-phosphate (lysophosphatidic acid or LPA). The next three steps are localized to the endoplasmic reticulum membrane. The enzyme 1-acyl-sn-glycerol-3-phosphate acyltransferase converts LPA into phosphatidic acid (1,2-diacyl-sn-glycerol 3-phosphate) by esterifying an acyl-group to the sn-2 position of the glycerol backbone. Next, magnesium-dependent phosphatidate phosphatase catalyzes the conversion of phosphatidic acid into diacylglycerol. Last, the enzyme diacylglycerol O-acyltransferase synthesizes triacylglycerol from diacylglycerol and a fatty acyl-CoA.

Proteins
Glycerol-3-phosphate dehydrogenase [NAD(+)], cytoplasmic (GPD1, Q5EA88)

Metabolites
Coenzyme A; DG(22:0/14:1(9Z)/0:0); Dihydroxyacetone phosphate; Docosanoyl-CoA; Glycerol 3-phosphate; Hydrogen Ion; LysoPA(22:0/0:0); Myristoleoyl-CoA; NAD; NADH; PA(22:0/14:1(9Z)); Phosphate; TG(22:0/14:1(9Z)/14:1(9Z)); Water

Reactions among these elements
1. Dihydroxyacetone phosphate + NADH => Glycerol 3-phosphate + NAD; catalysed by Glycerol-3-phosphate dehydrogenase [NAD(+)], cytoplasmic (GPD1)
2. Docosanoyl-CoA + Glycerol 3-phosphate => Coenzyme A + LysoPA(22:0/0:0); catalysed by Glycerol-3-phosphate acyltransferase (GNPAT)
3. LysoPA(22:0/0:0) + Myristoleoyl-CoA => Coenzyme A + PA(22:0/14:1(9Z)); catalysed by 1-Acyl-sn-glycerol-3-phosphate acyltransferase
4. PA(22:0/14:1(9Z)) + Water => DG(22:0/14:1(9Z)/0:0) + Phosphate; catalysed by Phosphatidate phosphatase
5. DG(22:0/14:1(9Z)/0:0) + Myristoleoyl-CoA => TG(22:0/14:1(9Z)/14:1(9Z)) + Coenzyme A; catalysed by Diacylglycerol O-acyltransferase

Pathway: De Novo Triacylglycerol Biosynthesis TG(22:0/14:1(9Z)/14:1(9Z)) (PW154863)